lane122s000603_bin.2.s (franciscozorrilla/soil_auxo): Methionine Metabolism
Organism: an organism or community that the file does not name
15 reactions and 11 genes.
The model file names no subsystems; reactions are grouped by the subsystem or pathway that their identifiers have in BiGG, VMH, KEGG or MetaCyc, so a group may be only a fragment of its pathway.

- S-Adenosyl-L-homocysteine + H2O => Adenine + S-Ribosyl-L-homocysteine in the cytosol. S-adenosylhomocysteine nucleosidase (EC 3.2.2.9), encoded by NODE_85_length_11545_cov_2_681287_5.
- S-Adenosyl-L-homocysteine + H2O <=> Adenosine + L-Homocysteine in the cytosol. Adenosylhomocysteinase (EC 3.3.1.1), encoded by NODE_41_length_15180_cov_2_605641_8.
- L-Homocysteine + L-Serine => L-Cystathionine + H2O in the cytosol. Cystathionine beta synthase (EC 4.2.1.22), encoded by NODE_281_length_4319_cov_1_955681_2.
- L-Cystathionine + H2O => 2-Oxobutanoate + L-Cysteine + Ammonium in the cytosol. Cystathionine g lyase (EC 4.4.1.1), encoded by NODE_281_length_4319_cov_1_955681_1.
- O Acetyl L homoserine + L-Cysteine <=> Acetate + L-Cystathionine + H+ in the cytosol. Metb1 (rev) (EC 2.5.1.48), encoded by NODE_281_length_4319_cov_1_955681_1.
- L-Cysteine + O-Succinyl-L-homoserine => L-Cystathionine + H+ + Succinate in the cytosol. O-succinylhomoserine lyase (L-cysteine) (EC 2.5.1.48), encoded by NODE_281_length_4319_cov_1_955681_1.
- Hydrogen sulfide + O-Succinyl-L-homoserine <=> H+ + L-Homocysteine + Succinate in the cytosol. O-succinylhomoserine lyase (H2S) (EC 2.5.1.-, 2.5.1.48), encoded by NODE_281_length_4319_cov_1_955681_1.
- 5-Methyltetrahydrofolate + L-Homocysteine => H+ + L-Methionine + 5,6,7,8-Tetrahydrofolate in the cytosol. Methionine synthase (EC 2.1.1.13), encoded by NODE_17_length_19360_cov_2_530778_19 or NODE_217_length_5855_cov_1_839910_1.
- ATP + H2O + L-Methionine => S-Adenosyl-L-methionine + Phosphate + Diphosphate in the cytosol. Methionine adenosyltransferase (EC 2.5.1.6), encoded by NODE_41_length_15180_cov_2_605641_9.
- Hydrogen peroxide + L-Methionine => H2O + L-Methionine Sulfoxide in the cytosol. Methionine oxidation (spontaneous), spontaneous (no gene).
- L-Methionine Sulfoxide + Reduced thioredoxin => H2O + L-Methionine + Oxidized thioredoxin in the cytosol. L-methionine-S-oxide reductase (EC 1.8.4.13, 1.8.4.14), encoded by NODE_226_length_5522_cov_1_937374_6 or NODE_258_length_4830_cov_2_909110_4 or NODE_271_length_4541_cov_2_303315_2.
- Hydrogen peroxide + L-Methionine => H2O + L-methionine-R-sulfoxide in the cytosol. Methionine oxidation 2 (spontaneous), spontaneous (no gene).
- L-methionine-R-sulfoxide + Reduced thioredoxin => H2O + L-Methionine + Oxidized thioredoxin in the cytosol. L-methionine-R-sulfoxide reductase (EC 1.8.4.14), encoded by NODE_250_length_5017_cov_2_611336_1 or NODE_258_length_4830_cov_2_909110_4 or NODE_271_length_4541_cov_2_303315_2 or (NODE_250_length_5017_cov_2_611336_1 and NODE_258_length_4830_cov_2_909110_4).
- O Acetyl L homoserine + Hydrogen sulfide => Acetate + H+ + L-Homocysteine in the cytosol. O acetylhomoserine  thiol  lyase (EC 2.5.1.49), encoded by NODE_281_length_4319_cov_1_955681_1.
- H2O + O-Succinyl-L-homoserine => 2-Oxobutanoate + H+ + Ammonium + Succinate in the cytosol. O succinylhomoserine lyase  elimination   reversible (EC 2.5.1.48, 4.2.99.9), encoded by NODE_281_length_4319_cov_1_955681_1.